A KEGG organism pathway
Organism: Pseudomonas sp. KUIN-1 (Prokaryotes > Bacteria > other Gammaproteobacteria > Pseudomonas)
Derived from the reference map by orthology, which does not show that the pathway is active here.

## Reactions
* sn-Glycerol 3-phosphate => 1-Acyl-sn-glycerol 3-phosphate. sn-Glycerol 3-phosphate + Acyl-CoA <=> 1-Acyl-sn-glycerol 3-phosphate + CoA (R00851, EC 2.3.1.15). Catalysed by glycerol-3-phosphate O-acyltransferase: plsB (KUIN1_14110).
* 1-Acyl-sn-glycerol 3-phosphate => Phosphatidate. Phosphatidate + CoA <=> 1-Acyl-sn-glycerol 3-phosphate + Acyl-CoA (R02241, EC 2.3.1.51). Catalysed by 1-acyl-sn-glycerol-3-phosphate acyltransferase: KUIN1_00090.
* Glycerol => sn-Glycerol 3-phosphate. ATP + Glycerol <=> ADP + sn-Glycerol 3-phosphate (R00847, EC 2.7.1.30). Catalysed by glycerol kinase: glpK (KUIN1_38760).
* Acyl phosphate + sn-Glycerol 3-phosphate => 1-Acyl-sn-glycerol 3-phosphate. Acyl phosphate + sn-Glycerol 3-phosphate <=> 1-Acyl-sn-glycerol 3-phosphate + Orthophosphate (R12241, EC 2.3.1.275). Catalysed by acyl phosphate:glycerol-3-phosphate acyltransferase: plsY (KUIN1_46360).
* 1,2-Diacyl-sn-glycerol => Phosphatidate. ATP + 1,2-Diacyl-sn-glycerol <=> ADP + Phosphatidate (R02240, EC 2.7.1.107). Catalysed by diacylglycerol kinase (ATP): KUIN1_14690.
* Glycerone => Glycerone phosphate. Phosphoenolpyruvate + Glycerone <=> Pyruvate + Glycerone phosphate (R01012, EC 2.7.1.121). Catalysed by phosphoenolpyruvate---glycerone phosphotransferase subunit DhaK: KUIN1_25500; phosphoenolpyruvate---glycerone phosphotransferase subunit DhaL: KUIN1_25490.
* D-Glyceraldehyde <=> D-Glycerate. D-Glyceraldehyde + NAD+ + H2O <=> D-Glycerate + NADH + H+ (R01752, EC 1.2.1.3). Catalysed by aldehyde dehydrogenase (NAD+): KUIN1_33640, KUIN1_34890.
* D-Glycerate => 2-Phospho-D-glycerate. D-Glycerate + ATP <=> 2-Phospho-D-glycerate + ADP (R08572, EC 2.7.1.165). Catalysed by glycerate 2-kinase: KUIN1_30650.
* Glycerol <=> D-Glyceraldehyde. Glycerol + NADP+ <=> D-Glyceraldehyde + NADPH + H+ (R01041, EC 1.1.1.2). Catalysed by alcohol dehydrogenase (NADP+): KUIN1_19760, KUIN1_24260.
* Acyl-[acyl-carrier protein] => Acyl phosphate. Acyl-[acyl-carrier protein] + Orthophosphate <=> Acyl phosphate + Acyl-carrier protein (R12240, EC 2.3.1.274). Catalysed by phosphate acyltransferase: plsX (KUIN1_16280).

The pathway described above: Glycerolipid metabolism - Pseudomonas sp. KUIN-1
KEGG pathway psku00561
Class: Metabolism > Lipid metabolism
